Cofactor and Prosthetic Group Biosynthesis in an organism or community that the file does not name
Subsystem of ZS_bin_24_pep (JianfengLiu1/Biohydrogen_GEMs_iMeta), a genome-scale metabolic model of an organism or community that the file does not name. It holds 63 reactions and 21 genes.
The model file names no subsystems; reactions are grouped by the subsystem or pathway that their identifiers have in BiGG, VMH, KEGG or MetaCyc, so a group may be only a fragment of its pathway.

reaction | equation | compartment | EC | gene rule | PMID
E4PD: Erythrose 4-phosphate dehydrogenase | D-Erythrose 4-phosphate + H2O + NAD+ ⇌ 4-Phospho-D-erythronate + 2 H+ + NADH | cytosol | 1.2.1.72 | ZS_bin_24_GM000586 | -
PERD: Erythronate 4-phosphate (4per) dehydrogenase | 4-Phospho-D-erythronate + NAD+ ⇌ H+ + NADH + 2-Oxo-3-hydroxy-4-phosphobutanoate | cytosol | 1.1.1.290 | - | -
OHPBAT: O-Phospho-4-hydroxy-L-threonine:2-oxoglutarate aminotransferase | L-Glutamate + 2-Oxo-3-hydroxy-4-phosphobutanoate ⇌ 2-Oxoglutarate + O-Phospho-4-hydroxy-L-threonine | cytosol | 2.6.1.52 | ZS_bin_24_GM000031 | -
4HTHRS: 4-Hydroxy-L-threonine synthase | H2O + O-Phospho-4-hydroxy-L-threonine → 4-Hydroxy-L-threonine + Phosphate | cytosol | 4.2.3.1 | ZS_bin_24_GM000623 | -
4HTHRK: 4-Hydroxy-L-threonine kinase | 4-Hydroxy-L-threonine + ATP → ADP + H+ + O-Phospho-4-hydroxy-L-threonine | cytosol | 2.7.1 | - | -
GDPDPK: GDP diphosphokinase | ATP + GDP → AMP + H+ + Guanosine 3',5'-bis(diphosphate) | cytosol | 2.7.6.5 | ZS_bin_24_GM000198 | -
PPGPPDP: Guanosine-3',5'-bis(diphosphate) 3'-diphosphatase | H2O + Guanosine 3',5'-bis(diphosphate) → GDP + Diphosphate | cytosol | 3.1.7.2 | ZS_bin_24_GM000198 | -
GTHOr: Glutathione oxidoreductase | Oxidized glutathione + H+ + NADPH ⇌ 2 Reduced glutathione + NADP+ | cytosol | 1.8.1.7 | ZS_bin_24_GM000880 | -
GTPDPK: GTP diphosphokinase | ATP + GTP → AMP + Guanosine 3'-diphosphate 5'-triphosphate + H+ | cytosol | 2.7.6.5 | ZS_bin_24_GM000198 | -
GDPTPDP: Guanosine 3'-diphosphate 5'-triphosphate 3'-diphosphatase | Guanosine 3'-diphosphate 5'-triphosphate + H2O → GTP + Diphosphate | cytosol | 3.1.7.2 | - | -
IPDDI: Isopentenyl-diphosphate D-isomerase | Isopentenyl diphosphate ⇌ Dimethylallyl diphosphate | cytosol | 5.3.3.2 | - | -
DMATT: Dimethylallyltranstransferase | Dimethylallyl diphosphate + Isopentenyl diphosphate → Geranyl diphosphate + Diphosphate | cytosol | 2.5.1.1 | - | -
GRTT: Geranyltranstransferase | Geranyl diphosphate + Isopentenyl diphosphate → Farnesyl diphosphate + Diphosphate | cytosol | 2.5.1.10 | - | -
UDCPDPS: Undecaprenyl diphosphate synthase | Farnesyl diphosphate + 8 Isopentenyl diphosphate + H+ → 8 Diphosphate + Undecaprenyl diphosphate | cytosol | 2.5.1.31 | ZS_bin_24_GM000575 | -
LIPAMPL: Lipoyl-adenylate protein ligase | Lipoyl-AMP → AMP + Lipoate (protein bound) | cytosol | - | ZS_bin_24_GM000105 | -
LTHRK: L threonine kinase | ATP + L-Threonine → ADP + H+ + L-Threonine O-3-phosphate | cytosol | 2.7.1.177 | ZS_bin_24_GM000934 | -
MOHMT: 3-methyl-2-oxobutanoate hydroxymethyltransferase | 3-Methyl-2-oxobutanoate + H2O + 5,10-Methylenetetrahydrofolate → 2-Dehydropantoate + 5,6,7,8-Tetrahydrofolate | cytosol | 2.1.2.11 | ZS_bin_24_GM000313 | -
DPR: 2-dehydropantoate 2-reductase | 2-Dehydropantoate + H+ + NADPH → (R)-Pantoate + NADP+ | cytosol | 1.1.1.169 | - | -
NADPPPS: NADP phosphatase | H2O + NADP+ → NAD+ + Phosphate | cytosol | 3.1.3.-, 3.1.3.1, 3.1.3.2 | - | -
NMNAT: Nicotinamide-nucleotide adenylyltransferase | ATP + H+ + NMN → NAD+ + Diphosphate | cytosol | 2.7.7.1, 2.7.7.18 | ZS_bin_24_GM000822 | -
NPHS: Naphthoate synthase | O-Succinylbenzoyl-CoA → CoA + 1,4-Dihydroxy-2-naphthoate | cytosol | 4.1.3.36 | ZS_bin_24_GM000057 | -
DHNAOT4: 1,4-dihydroxy-2-naphthoate octaprenyltransferase | 1,4-Dihydroxy-2-naphthoate + H+ + All-trans-Octaprenyl diphosphate → 2-Demethylmenaquinol 8 + CO2 + Diphosphate | cytosol | 2.5.1.74 | - | -
AMMQLT8: S-adenosylmethione:2-demthylmenaquinole methyltransferase (menaquinone 8) | 2-Demethylmenaquinol 8 + S-Adenosyl-L-methionine → S-Adenosyl-L-homocysteine + H+ + Menaquinol 8 | cytosol | 2.1.1.163 | - | -
PDBL_3 | Dihydroxyacetone phosphate + L-Glutamine + D-Ribulose 5-phosphate → L-Glutamate + 3 H2O + H+ + Phosphate + Pyridoxal 5'-phosphate | cytosol | - | - | -
PYDXS: Pyridoxal 5-phosphate synthase | Glyceraldehyde 3-phosphate + L-Glutamine + D-Ribulose 5-phosphate ⇌ L-Glutamate + 3 H2O + H+ + Phosphate + Pyridoxal 5'-phosphate | cytosol | 4.3.3.6 | - | -
DHFS_1: Dihydrofolate synthase | Dihydropteroate + ATP + L-Glutamate → 7,8-Dihydrofolate + ADP + Phosphate | cytosol | 6.3.2.12, 6.3.2.17 | - | -
ALATA_D2: D-alanine transaminase | D-Alanine + Pyridoxal 5'-phosphate → Pyridoxamine 5'-phosphate + Pyruvate | cytosol | - | ZS_bin_24_GM001021 | -
PYAM5PO: Pyridoxamine 5'-phosphate oxidase | H2O + O2 + Pyridoxamine 5'-phosphate → Hydrogen peroxide + Ammonium + Pyridoxal 5'-phosphate | cytosol | 1.4.3.5 | - | -
ALATA_L2: Alanine transaminase | L-Alanine + Pyridoxal 5'-phosphate → Pyridoxamine 5'-phosphate + Pyruvate | cytosol | - | ZS_bin_24_GM001021 | -
DXPS: 1-deoxy-D-xylulose 5-phosphate synthase | Glyceraldehyde 3-phosphate + H+ + Pyruvate → CO2 + 1-deoxy-D-xylulose 5-phosphate | cytosol | 2.2.1.7 | ZS_bin_24_GM000066 | -
DXPRIi: 1-deoxy-D-xylulose reductoisomerase | 1-deoxy-D-xylulose 5-phosphate + H+ + NADPH → 2-C-methyl-D-erythritol 4-phosphate + NADP+ | cytosol | 1.1.1.267 | ZS_bin_24_GM000573 | -
MEPCT: 2-C-methyl-D-erythritol 4-phosphate cytidylyltransferase | 2-C-methyl-D-erythritol 4-phosphate + CTP + H+ → 4-(cytidine 5'-diphospho)-2-C-methyl-D-erythritol + Diphosphate | cytosol | 2.7.7.60 | ZS_bin_24_GM000392 | -
CDPMEK: 4-(cytidine 5'-diphospho)-2-C-methyl-D-erythritol kinase | 4-(cytidine 5'-diphospho)-2-C-methyl-D-erythritol + ATP → 2-phospho-4-(cytidine 5'-diphospho)-2-C-methyl-D-erythritol + ADP + H+ | cytosol | 2.7.1.148 | ZS_bin_24_GM000039 | -
MECDPS: 2-C-methyl-D-erythritol 2,4-cyclodiphosphate synthase | 2-phospho-4-(cytidine 5'-diphospho)-2-C-methyl-D-erythritol → 2-C-methyl-D-erythritol 2,4-cyclodiphosphate + CMP | cytosol | 4.6.1.12 | ZS_bin_24_GM000392 | -
MECDPDH2: 2C-methyl-D-erythritol 2,4 cyclodiphosphate dehydratase | 2-C-methyl-D-erythritol 2,4-cyclodiphosphate + NADH → 1-hydroxy-2-methyl-2-(E)-butenyl 4-diphosphate + H2O + NAD+ | cytosol | - | ZS_bin_24_GM000571 | -
DMPPS: 1-hydroxy-2-methyl-2-(E)-butenyl 4-diphosphate reductase (dmpp) | 1-hydroxy-2-methyl-2-(E)-butenyl 4-diphosphate + H+ + NADH → Dimethylallyl diphosphate + H2O + NAD+ | cytosol | 1.17.1.2 | - | -
PNTK: Pantothenate kinase | ATP + (R)-Pantothenate → D-4'-Phosphopantothenate + ADP + H+ | cytosol | 2.7.1.33 | ZS_bin_24_GM000982 | -
PPNCL2: Phosphopantothenate-cysteine ligase | D-4'-Phosphopantothenate + CTP + L-Cysteine → N-((R)-4-Phosphopantothenoyl)-L-cysteine + CMP + H+ + Diphosphate | cytosol | 6.3.2.5 | - | -
PPCDC: Phosphopantothenoylcysteine decarboxylase | N-((R)-4-Phosphopantothenoyl)-L-cysteine + H+ → CO2 + Pantetheine 4'-phosphate | cytosol | 4.1.1.36 | - | -
PTPATi: Pantetheine-phosphate adenylyltransferase | ATP + H+ + Pantetheine 4'-phosphate → Dephospho-CoA + Diphosphate | cytosol | 2.7.7.3 | ZS_bin_24_GM000090 | -
DPCOAK: Dephospho-CoA kinase | ATP + Dephospho-CoA → ADP + CoA + H+ | cytosol | 2.7.1.24 | ZS_bin_24_GM000126 | -
ADCL: 4-aminobenzoate synthase | 4-amino-4-deoxychorismate → 4-Aminobenzoate + H+ + Pyruvate | cytosol | 4.1.3.38 | - | -
AMPMS2: 4-amino-2-methyl-5-phosphomethylpyrimidine synthetase | 5-amino-1-(5-phospho-D-ribosyl)imidazole + H2O + NAD+ → 4-Amino-2-methyl-5-phosphomethylpyrimidine + 2 Formate + 3 H+ + NADH | cytosol | - | - | -
PMPK: Phosphomethylpyrimidine kinase | 4-Amino-2-methyl-5-phosphomethylpyrimidine + ATP → 2-Methyl-4-amino-5-hydroxymethylpyrimidine diphosphate + ADP | cytosol | 2.7.4.7 | - | -
TMPPP: Thiamine-phosphate diphosphorylase | 2-Methyl-4-amino-5-hydroxymethylpyrimidine diphosphate + 4-Methyl-5-(2-phosphoethyl)-thiazole + H+ → Diphosphate + Thiamin monophosphate | cytosol | 2.5.1.3 | - | -
TMPK: Thiamine-phosphate kinase | Thiamin monophosphate + ATP → ADP + Thiamine diphosphate | cytosol | 2.7.4.16 | - | -
THMDP: Acidphosphatase | 2 H2O + Thiamine diphosphate → H+ + 2 Phosphate + Thiamin | cytosol | 3.1.3.2 | - | -
ASPO4_1: L-aspartate oxidase | L-Aspartate + Menaquinone 8 → Iminoaspartate + Menaquinol 8 | cytosol | - | - | -
QULNS: Quinolinate synthase | Dihydroxyacetone phosphate + Iminoaspartate → 2 H2O + Phosphate + Quinolinate | cytosol | 2.5.1.72 | - | -
NNDPR: Nicotinate-nucleotide diphosphorylase (carboxylating) | Quinolinate + 2 H+ + 5-Phospho-alpha-D-ribose 1-diphosphate → CO2 + Nicotinate D-ribonucleotide + Diphosphate | cytosol | 2.4.2.19 | - | -
ASP1DC: Aspartate 1-decarboxylase | L-Aspartate + H+ → Beta-Alanine + CO2 | cytosol | 4.1.1.11, 4.1.1.15 | - | -
GTPCI_1: GTP cyclohydrolase I | GTP + H2O → 2-Amino-4-hydroxy-6-(erythro-1,2,3-trihydroxypropyl)dihydropteridine triphosphate + Formate | cytosol | 3.5.4.16 | - | -
CHRPL: Chorismate pyruvate lyase | Chorismate → 4-Hydroxybenzoate + Pyruvate | cytosol | 4.1.3.40 | - | -
DB4PS: 3,4-Dihydroxy-2-butanone-4-phosphate synthase | D-Ribulose 5-phosphate → 3,4-dihydroxy-2-butanone 4-phosphate + Formate | cytosol | 4.1.99.12 | - | -
RBFSa: Riboflavin synthase | 4-(1-D-Ribitylamino)-5-aminouracil + 3,4-dihydroxy-2-butanone 4-phosphate → 6,7-Dimethyl-8-(1-D-ribityl)lumazine + 2 H2O + Phosphate | cytosol | 2.5.1.78, 2.5.1.9 | - | -
RBFSb: Riboflavin synthase | 2 6,7-Dimethyl-8-(1-D-ribityl)lumazine → 4-(1-D-Ribitylamino)-5-aminouracil + Riboflavin C17H20N4O6 | cytosol | 2.5.1.9 | - | -
RBFK: Riboflavin kinase | ATP + Riboflavin C17H20N4O6 → ADP + FMN C17H19N4O9P + H+ | cytosol | 2.7.1.26 | ZS_bin_24_GM000378 | -
FMNAT: FMN adenylyltransferase | ATP + FMN C17H19N4O9P + H+ → FAD + Diphosphate | cytosol | 2.7.7.2 | ZS_bin_24_GM000378 | -
GTPCII2: GTP cyclohydrolase II (25drapp) | GTP + 3 H2O → 2,5-Diamino-6-(ribosylamino)-4-(3H)-pyrimidinone 5'-phosphate + Formate + 2 H+ + Diphosphate | cytosol | 3.5.4.25 | - | -
DHPPDA2: Diaminohydroxyphosphoribosylaminopryrimidine deaminase (25drapp) | 2,5-Diamino-6-(ribosylamino)-4-(3H)-pyrimidinone 5'-phosphate + H2O + H+ → 5-Amino-6-(5'-phosphoribosylamino)uracil + Ammonium | cytosol | 3.5.4.26 | - | -
APRAUR: 5-amino-6-(5-phosphoribosylamino)uracil reductase | 5-Amino-6-(5'-phosphoribosylamino)uracil + H+ + NADPH → 5-Amino-6-(5'-phosphoribitylamino)uracil + NADP+ | cytosol | 1.1.1.193 | - | -
PMDPHT: Pyrimidine phosphatase | 5-Amino-6-(5'-phosphoribitylamino)uracil + H2O → 4-(1-D-Ribitylamino)-5-aminouracil + Phosphate | cytosol | 3.1.3.-, 3.1.3.104 | - | -
PDX5PO2: Pyridoxine 5'-phosphate oxidase (anaerboic | NAD+ + Pyridoxine 5'-phosphate → H+ + NADH + Pyridoxal 5'-phosphate | cytosol | - | - | -

Genes: ZS_bin_24_GM000623, ZS_bin_24_GM001021, ZS_bin_24_GM000039, ZS_bin_24_GM000126, ZS_bin_24_GM000573, ZS_bin_24_GM000066, ZS_bin_24_GM000586, ZS_bin_24_GM000378, ZS_bin_24_GM000198, ZS_bin_24_GM000880, ZS_bin_24_GM000105, ZS_bin_24_GM000934, ZS_bin_24_GM000571, ZS_bin_24_GM000392, ZS_bin_24_GM000313, ZS_bin_24_GM000822, ZS_bin_24_GM000057, ZS_bin_24_GM000031, ZS_bin_24_GM000982, ZS_bin_24_GM000090, ZS_bin_24_GM000575